Genome-scale model of Yarrowia lipolytica W29 (yhong075-sketch/iyali26_gem): Nitrogen metabolism
Organism: Yarrowia lipolytica
4 reactions and 1 gene.

reaction | equation | compartment | EC | gene rule | PMID
bicarbonate formation | H2O + carbon dioxide ⇌ H+_p+1 + bicarbonate | mitochondria | 4.2.1.1 | - | -
bicarbonate formation | H2O + carbon dioxide ⇌ H+_p+1 + bicarbonate | cytoplasm | 4.2.1.1 | YALI1_F28274g | -
carbonate hydro-lyase (carbon-dioxide-forming); carbonic acid hydro-lyase | H+_p+1 + bicarbonate ⇌ H2O + carbon dioxide | cytoplasm | 4.2.1.1 | YALI1_F28274g | -
bicarbonate formation | H2O + carbon dioxide → H+_p+1 + bicarbonate | extracellular | 4.2.1.1 | - | - Closed in the default model.